Tryptophan metabolism in Rickettsia typhi str. B9991CWPP
Subsystem of Path2Models BMID000000141485, a genome-scale metabolic model of Rickettsia typhi str. B9991CWPP. It holds 4 reactions and 3 genes.
The model assigns no subsystems; reactions are grouped by the KEGG pathway of their KEGG reaction, so a group may be only a fragment of its pathway. Arrows are two-way because the pipeline did not curate directions.

1. (S)-3-Hydroxybutanoyl-CoA hydro-lyase (MNXR1863_i), EC 4.2.1.-, 4.2.1.116, 4.2.1.17, 4.2.1.55
   H2O + crotonoyl-CoA(4-) <=> (S)-3-hydroxybutanoyl-CoA(4-)  (intracellular)
   Genes: RTB9991CWPP_02640

2. (S)-3-Hydroxybutanoyl-CoA:NAD+ oxidoreductase (MNXR2899_i), EC 1.1.1.157, 1.1.1.211, 1.1.1.35
   H(+) + NADH(2-) + acetoacetyl-CoA(4-) <=> (S)-3-hydroxybutanoyl-CoA(4-) + NAD(+)  (intracellular)
   Genes: RTB9991CWPP_02640

3. 2-oxoadipate dehydrogenase complex (MNXR103_i), EC 1.2.1.52, 1.2.4.2, 1.8.1.4, 2.3.1.61
   CoA + 2-oxoadipate(2-) + NAD(+) <=> NADH(2-) + CO(2) + glutaryl-CoA(5-)  (intracellular)
   Genes: RTB9991CWPP_00835

4. Acetyl-CoA:acetyl-CoA C-acetyltransferase (MNXR341_i), EC 2.3.1.16, 2.3.1.9
   CoA + acetoacetyl-CoA(4-) <=> 2 acetyl-CoA(4-)  (intracellular)
   Genes: RTB9991CWPP_03470

Genes: RTB9991CWPP_02640, RTB9991CWPP_03470, RTB9991CWPP_00835